Generic genome-scale metabolic model of Homo sapiens (QuantitativeBiology/ai-hackathon-humangem): Thiamine metabolism
Organism: Homo sapiens
7 reactions and 6 genes.

reaction | equation | compartment | EC | gene rule | PMID
MAR08744: Thiamin diphosphate phosphohydrolase | H2O + thiamin-PP → H+ + Pi + thiamin-P | mitochondria | 3.6.1.15 | NTPCR | -
MAR08746: pyruvate:thiamin diphosphate acetaldehydetransferase (decarboxylating) | H+ + pyruvate + thiamin-PP → 2-(alpha-hydroxyethyl)thiamine-diphosphate + CO2 | mitochondria | 1.2.4.1 | (PDHA1 and PDHB) or (PDHA2 and PDHB) | -
MAR04204: ATP:thiamine diphosphotransferase | ATP + thiamin → AMP + H+ + thiamin-PP | cytosol | 2.7.6.2 | TPK1 | -
MAR04206: ATP:thiamine-diphosphate phosphotransferase | ATP + thiamin-PP → ADP + thiamin-PPP | cytosol | 2.7.6.2 | TPK1 | -
MAR04207: Thiamin-triphosphate phosphohydrolase | H2O + thiamin-PPP → H+ + Pi + thiamin-PP | cytosol | 3.6.1.28 | THTPA | -
MAR04208: Thiamin diphosphate phosphohydrolase | H2O + thiamin-PP → H+ + Pi + thiamin-P | cytosol | 3.6.1.15 | NTPCR | -
MAR08748: thiamin monophosphate phosphohydrolase | H2O + thiamin-P → Pi + thiamin | cytosol | - | - | -

Genes: TPK1, THTPA, NTPCR, PDHA1, PDHB, PDHA2